Alternate Carbon Metabolism in an organism or community that the file does not name
Subsystem of bin56.mdl (vicru93/Community-scale-metabolic-modelling-in-AD), a genome-scale metabolic model of an organism or community that the file does not name. It holds 11 reactions and 24 genes.
The model file names no subsystems; reactions are grouped by the subsystem or pathway that their identifiers have in BiGG, VMH, KEGG or MetaCyc, so a group may be only a fragment of its pathway.

- H2O + LACT <-> D-Glucose + Galactose in the cytosol. Lactose galactohydrolase (EC 3.2.1.108, 3.2.1.23), encoded by bin56.fa_assembly.RAST.CDS.2511 and bin56.fa_assembly.RAST.CDS.2273 and bin56.fa_assembly.RAST.CDS.342 and bin56.fa_assembly.RAST.CDS.2273_mRNA and bin56.fa_assembly.RAST.CDS.2511_mRNA and bin56.fa_assembly.RAST.CDS.342_mRNA.
- D-Glucose <-> D-Fructose in the cytosol. D-glucose aldose-ketose-isomerase (EC 5.3.1.5), encoded by bin56.fa_assembly.RAST.CDS.1226.
- ATP + D-Fructose -> ADP + H+ + D-fructose-6-phosphate in the cytosol. ATP:D-fructose 6-phosphotransferase (EC 2.7.1.1, 2.7.1.4), encoded by bin56.fa_assembly.RAST.CDS.529_mRNA and bin56.fa_assembly.RAST.CDS.529 and bin56.fa_assembly.RAST.CDS.2027 and bin56.fa_assembly.RAST.CDS.2027_mRNA.
- D-mannose-6-phosphate <-> D-fructose-6-phosphate in the cytosol. D-mannose-6-phosphate aldose-ketose-isomerase (EC 5.3.1.8), encoded by bin56.fa_assembly.RAST.CDS.1143_mRNA and bin56.fa_assembly.RAST.CDS.1143.
- Maltose + Maltohexaose <-> D-Glucose + Maltoheptaose in the cytosol. Amylomaltase (maltohexaose) (EC 2.4.1.25), encoded by bin56.fa_assembly.RAST.CDS.205 and bin56.fa_assembly.RAST.CDS.1208_mRNA and bin56.fa_assembly.RAST.CDS.205_mRNA and bin56.fa_assembly.RAST.CDS.1208.
- H2O + Arbutin-6P <-> D-glucose-6-phosphate + Quinol in the cytosol. Arbutin 6-phosphate glucohydrolase (EC 3.2.1.86), encoded by bin56.fa_assembly.RAST.CDS.527_mRNA and bin56.fa_assembly.RAST.CDS.527 and bin56.fa_assembly.RAST.CDS.2661 and bin56.fa_assembly.RAST.CDS.2661_mRNA.
- Glycolate + Ubiquinone-8 -> Glyoxalate + Ubiquinol-8 in the cytosol. Glycolate oxidase, encoded by bin56.fa_assembly.RAST.CDS.996.
- Glycolate + Menaquinone 8 -> Glyoxalate + Menaquinol 8 in the cytosol. Glycolate oxidase, encoded by bin56.fa_assembly.RAST.CDS.996.
- Phosphate + Maltohexaose <-> Glucose-1-phosphate + Maltopentaose in the cytosol. Maltodextrin phosphorylase (maltohexaose), encoded by bin56.fa_assembly.RAST.CDS.204 and bin56.fa_assembly.RAST.CDS.204_mRNA.
- Phosphate + Maltopentaose <-> Glucose-1-phosphate + Maltotetraose in the cytosol. Maltodextrin phosphorylase (maltopentaose), encoded by bin56.fa_assembly.RAST.CDS.204 and bin56.fa_assembly.RAST.CDS.204_mRNA.
- Glycolate + 2-Demethylmenaquinone 8 -> Glyoxalate + 2-Demethylmenaquinol 8 in the cytosol. Glycolate oxidase, encoded by bin56.fa_assembly.RAST.CDS.996.